Reactions with no subsystem in an organism or community that the file does not name (part 2 of 7)
Subsystem of iJB1325_ATCC1015 (ModelSEED/ModelSEEDDatabase), a genome-scale metabolic model of an organism or community that the file does not name. It holds 1493 reactions and 1153 genes.

reaction | equation | compartment | EC | gene rule | PMID
Carnitine O-acetyltransferase | Tetradecanoyl-CoA + Carnitine <=> Tetradecanoyl-carnitine + CoA | cytoplasm | 2.3.1.7 | 1169072 | -
Carnitine O-acetyltransferase | Dodecanoyl-CoA + Carnitine <=> Dodecanoyl-carnitine + CoA | cytoplasm | 2.3.1.7 | 1169072 | -
Carnitine O-acetyltransferase | Octanoyl-CoA + Carnitine <=> O-octanoylcarnitine + CoA | cytoplasm | 2.3.1.7 | 1169072 | -
Butanal dehydrogenase | Butanal + CoA + NAD+ <=> Butanoyl-CoA + NADH | cytoplasm | 1.2.1.57 | - | -
3-oxoacyl-[acyl-carrier-protein] reductase | 3-oxopentanoyl-[acyl-carrier protein] + NADPH => 3-hydroxypentanoyl-[acyl-carrier protein] + NADP+ | cytoplasm | 1.1.1.100 | 35566 or 45652 or 43929 or 1161274 or 124830 or 189865 or 49639 or 44744 or 124614 or 185180 or 187979 | -
Fatty-acid synthase | 3-hydroxypentanoyl-[acyl-carrier protein] => Pent-2-enoyl-[acyl-carrier protein] + H2O | cytoplasm | 2.3.1.85 | 47227 and 188253 and 189622 | -
Enoyl-ACP reductase | Pent-2-enoyl-[acyl-carrier protein] + NADPH => Pentanoyl-[acyl-carrier protein] + NADP+ | cytoplasm | 1.3.1.9 | 209754 or 56395 or 190311 | -
3-oxoacyl-[acyl-carrier-protein] synthase | Pentanoyl-[acyl-carrier protein] + Malonyl-[acyl-carrier protein] => Acyl-carrier protein + 3-oxoheptanoyl-[acyl-carrier protein] + CO2 | cytoplasm | 2.3.1.41 | 55650 or 41604 | -
3-oxoacyl-[acyl-carrier-protein] reductase | 3-oxoheptanoyl-[acyl-carrier protein] + NADPH => 3-hydroxyheptanoyl-[acyl-carrier protein] + NADP+ | cytoplasm | 1.1.1.100 | 35566 or 45652 or 43929 or 1161274 or 124830 or 189865 or 49639 or 44744 or 124614 or 185180 or 187979 | -
Fatty-acid synthase | 3-hydroxyheptanoyl-[acyl-carrier protein] => Hept-2-enoyl-[acyl-carrier protein] + H2O | cytoplasm | 2.3.1.85 | 47227 and 188253 and 189622 | -
Enoyl-ACP reductase | Hept-2-enoyl-[acyl-carrier protein] + NADPH => Heptanoyl-[acyl-carrier protein] + NADP+ | cytoplasm | 1.3.1.9 | 209754 or 56395 or 190311 | -
3-oxoacyl-[acyl-carrier-protein] synthase | Heptanoyl-[acyl-carrier protein] + Malonyl-[acyl-carrier protein] => Acyl-carrier protein + 3-oxononanoyl-[acyl-carrier protein] + CO2 | cytoplasm | 2.3.1.41 | 55650 or 41604 | -
3-oxoacyl-[acyl-carrier-protein] reductase | 3-oxononanoyl-[acyl-carrier protein] + NADPH => 3-hydroxynonanoyl-[acyl-carrier protein] + NADP+ | cytoplasm | 1.1.1.100 | 35566 or 45652 or 43929 or 1161274 or 124830 or 189865 or 49639 or 44744 or 124614 or 185180 or 187979 | -
Fatty-acid synthase | 3-hydroxynonanoyl-[acyl-carrier protein] => Non-2-enoyl-[acyl-carrier protein] + H2O | cytoplasm | 2.3.1.85 | 47227 and 188253 and 189622 | -
Enoyl-ACP reductase | Non-2-enoyl-[acyl-carrier protein] + NADPH => Nonanoyl-[acyl-carrier protein] + NADP+ | cytoplasm | 1.3.1.9 | 209754 or 56395 or 190311 | -
3-oxoacyl-[acyl-carrier-protein] synthase | Nonanoyl-[acyl-carrier protein] + Malonyl-[acyl-carrier protein] => Acyl-carrier protein + 3-oxoundecanoyl-[acyl-carrier protein] + CO2 | cytoplasm | 2.3.1.41 | 55650 or 41604 | -
3-oxoacyl-[acyl-carrier-protein] reductase | 3-oxoundecanoyl-[acyl-carrier protein] + NADPH => 3-hydroxyundecanoyl-[acyl-carrier protein] + NADP+ | cytoplasm | 1.1.1.100 | 35566 or 45652 or 43929 or 1161274 or 124830 or 189865 or 49639 or 44744 or 124614 or 185180 or 187979 | -
Fatty-acid synthase | 3-hydroxyundecanoyl-[acyl-carrier protein] => Undec-2-enoyl-[acyl-carrier protein] + H2O | cytoplasm | 2.3.1.85 | 47227 and 188253 and 189622 | -
Enoyl-ACP reductase | Undec-2-enoyl-[acyl-carrier protein] + NADPH => Undecanoyl-[acyl-carrier protein] + NADP+ | cytoplasm | 1.3.1.9 | 209754 or 56395 or 190311 | -
3-oxoacyl-[acyl-carrier-protein] synthase | Undecanoyl-[acyl-carrier protein] + Malonyl-[acyl-carrier protein] => Acyl-carrier protein + 3-oxotridecanoyl-[acyl-carrier protein] + CO2 | cytoplasm | 2.3.1.41 | 55650 or 41604 | -
3-oxoacyl-[acyl-carrier-protein] reductase | 3-oxotridecanoyl-[acyl-carrier protein] + NADPH => 3-hydroxytridecanoyl-[acyl-carrier protein] + NADP+ | cytoplasm | 1.1.1.100 | 35566 or 45652 or 43929 or 1161274 or 124830 or 189865 or 49639 or 44744 or 124614 or 185180 or 187979 | -
Fatty-acid synthase | 3-hydroxytridecanoyl-[acyl-carrier protein] => Tridec-2-enoyl-[acyl-carrier protein] + H2O | cytoplasm | 2.3.1.85 | 47227 and 188253 and 189622 | -
Enoyl-ACP reductase | Tridec-2-enoyl-[acyl-carrier protein] + NADPH => Tridecanoyl-[acyl-carrier protein] + NADP+ | cytoplasm | 1.3.1.9 | 209754 or 56395 or 190311 | -
3-oxoacyl-[acyl-carrier-protein] synthase | Tridecanoyl-[acyl-carrier protein] + Malonyl-[acyl-carrier protein] => Acyl-carrier protein + 3-oxopentadecanoyl-[acyl-carrier protein] + CO2 | cytoplasm | 2.3.1.41 | 55650 or 41604 | -
3-oxoacyl-[acyl-carrier-protein] reductase | 3-oxopentadecanoyl-[acyl-carrier protein] + NADPH => 3-hydroxypentadecanoyl-[acyl-carrier protein] + NADP+ | cytoplasm | 1.1.1.100 | 35566 or 45652 or 43929 or 1161274 or 124830 or 189865 or 49639 or 44744 or 124614 or 185180 or 187979 | -
Fatty-acid synthase | 3-hydroxypentadecanoyl-[acyl-carrier protein] => Pentadec-2-enoyl-[acyl-carrier protein] + H2O | cytoplasm | 2.3.1.85 | 47227 and 188253 and 189622 | -
Enoyl-ACP reductase | Pentadec-2-enoyl-[acyl-carrier protein] + NADPH => Pentadecanoic acid-[acyl-carrier protein] + NADP+ | cytoplasm | 1.3.1.9 | 209754 or 56395 or 190311 | -
3-oxoacyl-[acyl-carrier-protein] synthase | Pentadecanoic acid-[acyl-carrier protein] + Malonyl-[acyl-carrier protein] => Acyl-carrier protein + 3-oxoheptadecanoyl-[acyl-carrier protein] + CO2 | cytoplasm | 2.3.1.41 | 55650 or 41604 | -
3-oxoacyl-[acyl-carrier-protein] reductase | 3-oxoheptadecanoyl-[acyl-carrier protein] + NADPH => 3-hydroxyheptadecanoyl-[acyl-carrier protein] + NADP+ | cytoplasm | 1.1.1.100 | 35566 or 45652 or 43929 or 1161274 or 124830 or 189865 or 49639 or 44744 or 124614 or 185180 or 187979 | -
Fatty-acid synthase | 3-hydroxyheptadecanoyl-[acyl-carrier protein] => Heptadec-2-enoyl-[acyl-carrier protein] + H2O | cytoplasm | 2.3.1.85 | 47227 and 188253 and 189622 | -
Enoyl-ACP reductase | Heptadec-2-enoyl-[acyl-carrier protein] + NADPH => Heptadecanoic acid-[acyl-carrier protein] + NADP+ | cytoplasm | 1.3.1.9 | 209754 or 56395 or 190311 | -
3-oxoacyl-[acyl-carrier-protein] synthase | Heptadecanoic acid-[acyl-carrier protein] + Malonyl-[acyl-carrier protein] => Acyl-carrier protein + 3-oxononadecanoyl-[acyl-carrier protein] + CO2 | cytoplasm | 2.3.1.41 | 55650 or 41604 | -
3-oxoacyl-[acyl-carrier-protein] reductase | 3-oxononadecanoyl-[acyl-carrier protein] + NADPH => 3-hydroxynonadecanoyl-[acyl-carrier protein] + NADP+ | cytoplasm | 1.1.1.100 | 35566 or 45652 or 43929 or 1161274 or 124830 or 189865 or 49639 or 44744 or 124614 or 185180 or 187979 | -
Fatty-acid synthase | 3-hydroxynonadecanoyl-[acyl-carrier protein] => Nonadec-2-enoyl-[acyl-carrier protein] + H2O | cytoplasm | 2.3.1.85 | 47227 and 188253 and 189622 | -
Enoyl-ACP reductase | Nonadec-2-enoyl-[acyl-carrier protein] + NADPH => Nonadecanoyl-[acyl-carrier protein] + NADP+ | cytoplasm | 1.3.1.9 | 209754 or 56395 or 190311 | -
C190-CoA 9-desaturase | Nonadecanoyl-[acyl-carrier protein] + NADH + Oxygen => Nonadecenoyl-[acyl-carrier protein] + 2 H2O + NAD+ | cytoplasm | 1.14.19.1 | 1174058 or 1119678 | -
C190-CoA 12-desaturase | Nonadecenoyl-[acyl-carrier protein] + NADH + Oxygen => Nonadecadienoyl-[acyl-carrier protein] + 2 H2O + NAD+ | cytoplasm | 1.14.19.3 | 209561 or 48908 | -
Acyl-ACP-hydrolase | Nonadecadienoyl-[acyl-carrier protein] + H2O => Acyl-carrier protein + Nonadecadienoate | cytoplasm | 3.1.2.14 | - | -
Acyl-CoA synthetase | ATP + Nonadecadienoate + CoA => AMP + Nonadecadienoyl-CoA + Pyrophosphate | cytoplasm | 6.2.1.3 | FaaB | -
Acyl-ACP-hydrolase | Nonadecenoyl-[acyl-carrier protein] + H2O => Acyl-carrier protein + Nonadecenoate | cytoplasm | 3.1.2.14 | - | -
Acyl-CoA synthetase | ATP + Nonadecenoate + CoA => AMP + Nonadecenoyl-CoA + Pyrophosphate | cytoplasm | 6.2.1.3 | FaaB | -
Acyl-ACP-hydrolase | Nonadecanoyl-[acyl-carrier protein] + H2O => Acyl-carrier protein + Nonadecanoate | cytoplasm | 3.1.2.14 | - | -
Acyl-CoA synthetase | ATP + Nonadecanoate + CoA => AMP + Nonadecanoyl-CoA + Pyrophosphate | cytoplasm | 6.2.1.3 | FaaB | -
Fatty-acid synthase | Heptadecanoic acid-[acyl-carrier protein] + Malonyl-[acyl-carrier protein] + 2 NADPH => Acyl-carrier protein + Nonadecanoyl-[acyl-carrier protein] + CO2 + H2O + 2 NADP+ | cytoplasm | 2.3.1.85 | 47227 and 188253 and 189622 | -
C170-CoA 9-desaturase | Heptadecanoic acid-[acyl-carrier protein] + NADH + Oxygen => Heptadecenoyl-[acyl-carrier protein] + 2 H2O + NAD+ | cytoplasm | - | 1174058 or 1119678 | -
Acyl-ACP-hydrolase | Heptadecenoyl-[acyl-carrier protein] + H2O => Acyl-carrier protein + Heptadecenoate | cytoplasm | 3.1.2.14 | - | -
Acyl-CoA synthetase | ATP + Heptadecenoate + CoA => AMP + Heptadecenoyl-CoA + Pyrophosphate | cytoplasm | 6.2.1.3 | FaaB | -
Acyl-ACP-hydrolase | Heptadecanoic acid-[acyl-carrier protein] + H2O => Acyl-carrier protein + Heptadecanoate | cytoplasm | 3.1.2.14 | - | -
Acyl-CoA synthetase | ATP + Heptadecanoate + CoA => AMP + Heptadecanoyl-CoA + Pyrophosphate | cytoplasm | 6.2.1.3 | FaaB | -
Glycerol-3-phosphate acyltransferase | 0.022 Dodecanoyl-[acyl-carrier protein] + 0.031 Tetradecanoyl-[acyl-carrier protein] + 0.022 Tetradecenoyl-[acyl-carrier protein] + 0.214 Hexadecanoyl-[acyl-carrier protein] + 0.045 Palmitoyl-[acyl-carrier protein] + 0.016 Hexadecadienoyl-[acyl-carrier protein] + 0.045 Heptadecanoic acid-[acyl-carrier protein] + 0.08 Octadecanoyl-[acyl-carrier protein] + 0.2 Octadecenoyl-[acyl-carrier protein] + 0.183 Octadecadienoyl-[acyl-carrier protein] + 0.081 Octadecatrienoic acid-[acyl-carrier protein] + 0.061 Eicosanoyl-[acyl-carrier protein] + sn-Glycerol 3-phosphate => Acyl-carrier protein + 1-acyl-sn-glycerol-3-phosphate used for phosphatidylserine | cytoplasm | 2.3.1.15 | 188006 | -
Acyldihydroxyacetonephosphate reductase/ acylglycerone-phosphate reductase | NADPH + 1-acyl-sn-glycerone phosphate used for phosphatidylserine <=> NADP+ + 1-acyl-sn-glycerol-3-phosphate used for phosphatidylserine | cytoplasm | 1.1.1.101 | 184098 | -
1-acylglycerol-3-phosphate acyltransferase | 0.022 Dodecanoyl-[acyl-carrier protein] + 0.031 Tetradecanoyl-[acyl-carrier protein] + 0.022 Tetradecenoyl-[acyl-carrier protein] + 0.214 Hexadecanoyl-[acyl-carrier protein] + 0.045 Palmitoyl-[acyl-carrier protein] + 0.016 Hexadecadienoyl-[acyl-carrier protein] + 0.045 Heptadecanoic acid-[acyl-carrier protein] + 0.08 Octadecanoyl-[acyl-carrier protein] + 0.2 Octadecenoyl-[acyl-carrier protein] + 0.183 Octadecadienoyl-[acyl-carrier protein] + 0.081 Octadecatrienoic acid-[acyl-carrier protein] + 0.061 Eicosanoyl-[acyl-carrier protein] + 1-acyl-sn-glycerol-3-phosphate used for phosphatidylserine => Acyl-carrier protein + Phosphatidate used for phosphatidylserine | cytoplasm | 2.3.1.51 | 126602 | -
Cdp-diacylglycerol synthetase (phosphatidate cytidylyltransferase ) | CTP + Phosphatidate used for phosphatidylserine => Pyrophosphate + Cdp-diacylglycerol used for phosphatidylserine | cytoplasm | 2.7.7.41 | 181254 | -
Phosphatidylserine synthase | Cdp-diacylglycerol used for phosphatidylserine + L-Serine <=> CMP + Phosphatidylserine | cytoplasm | 2.7.8.8 | 51030 or 1156950 | -
Glycerol-3-phosphate acyltransferase | 0.022 Dodecanoyl-[acyl-carrier protein] + 0.031 Tetradecanoyl-[acyl-carrier protein] + 0.022 Tetradecenoyl-[acyl-carrier protein] + 0.214 Hexadecanoyl-[acyl-carrier protein] + 0.045 Palmitoyl-[acyl-carrier protein] + 0.016 Hexadecadienoyl-[acyl-carrier protein] + 0.045 Heptadecanoic acid-[acyl-carrier protein] + 0.08 Octadecanoyl-[acyl-carrier protein] + 0.2 Octadecenoyl-[acyl-carrier protein] + 0.183 Octadecadienoyl-[acyl-carrier protein] + 0.081 Octadecatrienoic acid-[acyl-carrier protein] + 0.061 Eicosanoyl-[acyl-carrier protein] + Glycerone phosphate => Acyl-carrier protein + 1-acyl-sn-glycerone phosphate used for phosphatidylserine | cytoplasm | 2.3.1.15 | 188006 | -
Glycerol-3-phosphate acyltransferase | 0.03 Dodecanoyl-[acyl-carrier protein] + 0.015 Tetradecanoyl-[acyl-carrier protein] + 0.011 Tetradecenoyl-[acyl-carrier protein] + 0.001 Pentadecanoic acid-[acyl-carrier protein] + 0.24 Hexadecanoyl-[acyl-carrier protein] + 0.046 Palmitoyl-[acyl-carrier protein] + 0.039 Hexadecadienoyl-[acyl-carrier protein] + 0.041 Heptadecanoic acid-[acyl-carrier protein] + 0.093 Octadecanoyl-[acyl-carrier protein] + 0.135 Octadecenoyl-[acyl-carrier protein] + 0.282 Octadecadienoyl-[acyl-carrier protein] + 0.065 Octadecatrienoic acid-[acyl-carrier protein] + 0.002 Eicosanoyl-[acyl-carrier protein] + sn-Glycerol 3-phosphate => Acyl-carrier protein + 1-acyl-sn-glycerol-3-phosphate used for phosphatidylethanolamine | cytoplasm | 2.3.1.15 | 188006 | -
Acyldihydroxyacetonephosphate reductase/ acylglycerone-phosphate reductase | NADPH + 1-acyl-sn-glycerone phosphate used for phosphatidylethanolamine <=> NADP+ + 1-acyl-sn-glycerol-3-phosphate used for phosphatidylethanolamine | cytoplasm | 1.1.1.101 | 184098 | -
1-acylglycerol-3-phosphate acyltransferase | 0.03 Dodecanoyl-[acyl-carrier protein] + 0.015 Tetradecanoyl-[acyl-carrier protein] + 0.011 Tetradecenoyl-[acyl-carrier protein] + 0.001 Pentadecanoic acid-[acyl-carrier protein] + 0.24 Hexadecanoyl-[acyl-carrier protein] + 0.046 Palmitoyl-[acyl-carrier protein] + 0.039 Hexadecadienoyl-[acyl-carrier protein] + 0.041 Heptadecanoic acid-[acyl-carrier protein] + 0.093 Octadecanoyl-[acyl-carrier protein] + 0.135 Octadecenoyl-[acyl-carrier protein] + 0.282 Octadecadienoyl-[acyl-carrier protein] + 0.065 Octadecatrienoic acid-[acyl-carrier protein] + 0.002 Eicosanoyl-[acyl-carrier protein] + 1-acyl-sn-glycerol-3-phosphate used for phosphatidylethanolamine => Acyl-carrier protein + Phosphatidate used for phosphatidylethanolamine | cytoplasm | 2.3.1.51 | 126602 | -
Cdp-diacylglycerol synthetase (phosphatidate cytidylyltransferase ) | CTP + Phosphatidate used for phosphatidylethanolamine => Cdp-diacylglycerol used for phosphatidylethanolamine + Pyrophosphate | cytoplasm | 2.7.7.41 | 181254 | -
Phosphatidylserine synthase | Cdp-diacylglycerol used for phosphatidylethanolamine + L-Serine <=> CMP + Phosphatidylserine used for phosphatidylethanolamine | cytoplasm | 2.7.8.8 | 51030 | -
Phosphatidylserine decarboxylase | Phosphatidylserine used for phosphatidylethanolamine => CO2 + Phosphatidylethanolamine | cytoplasm | 4.1.1.65 | 194479 or 35440 or 202968 or 50299 or 41614 | -
Phospholipase a2/lecithinase A/phosphatidase/phosphatidolipase/phospholipase a | Phosphatidylethanolamine => 0.03 Dodecanoate + 0.015 Myristic acid + 0.011 Tetradecenoate + 0.001 Pentadecanoate + 0.24 Palmitate + 0.046 Hexadecenoate; Palmitoleic acid + 0.039 Hexadecadienoate + 0.041 Heptadecanoate + 0.093 Stearate + 0.135 Octadecenoate; Oleic acid + 0.282 Octadecadienoate; Linoleic acid + 0.065 Octadecatrienoate; α-linolenic acid + 0.002 Eicosanoate + Lysophosphatidylethanolamine | cytoplasm | 3.1.1.4 | 52198 or 44084 or 176070 | -
Acyl-CoA synthetase | ATP + Dodecanoate + CoA => AMP + Dodecanoyl-CoA + Pyrophosphate | cytoplasm | 6.2.1.3 | 187366 or FaaB | -
Acyl-CoA synthetase | ATP + Myristic acid + CoA => AMP + Tetradecanoyl-CoA + Pyrophosphate | cytoplasm | 6.2.1.3 | 187366 or FaaB | -
Acyl-CoA synthetase | ATP + Tetradecenoate + CoA => AMP + Tetradecenoyl-CoA + Pyrophosphate | cytoplasm | 6.2.1.3 | 187366 or FaaB | -
Acyl-CoA synthetase | ATP + Pentadecanoate + CoA => AMP + Pentadecanoyl-CoA + Pyrophosphate | cytoplasm | 6.2.1.3 | 187366 or FaaB | -
Acyl-CoA synthetase | ATP + Palmitate + CoA => AMP + Hexadecanoyl-CoA + Pyrophosphate | cytoplasm | 6.2.1.3 | FaaB | -
Acyl-CoA synthetase | ATP + Hexadecenoate; Palmitoleic acid + CoA => AMP + Hexadecenoyl-CoA + Pyrophosphate | cytoplasm | 6.2.1.3 | FaaB | -
Acyl-CoA synthetase | ATP + Hexadecadienoate + CoA => AMP + Hexadecadienoyl-CoA + Pyrophosphate | cytoplasm | 6.2.1.3 | FaaB | -
Acyl-CoA synthetase | ATP + Octadecenoate; Oleic acid + CoA + Intracellular protons => AMP + Octadecenoyl-CoA + Pyrophosphate | cytoplasm | 6.2.1.3 | FaaB | -
Acyl-CoA synthetase | ATP + Octadecadienoate; Linoleic acid + CoA + Intracellular protons => AMP + Octadecadienoyl-CoA + Pyrophosphate | cytoplasm | 6.2.1.3 | FaaB | -
9R-dioxygenase-allene oxide synthase | Octadecadienoate; Linoleic acid + Intracellular protons + Oxygen => 9-hydroxy-10-oxo-12-octadecenoic acid | cytoplasm | - | 1103187 | -
Acyl-CoA synthetase | ATP + Octadecatrienoate; α-linolenic acid + CoA + Intracellular protons => AMP + Octadecatrienoyl-CoA + Pyrophosphate | cytoplasm | 6.2.1.3 | FaaB | -
Acyl-CoA synthetase | ATP + Eicosanoate + CoA => AMP + Eicosanoyl-CoA + Pyrophosphate | cytoplasm | 6.2.1.3 | FaaB | -
Glycerol-3-phosphate acyltransferase | 0.03 Dodecanoyl-[acyl-carrier protein] + 0.015 Tetradecanoyl-[acyl-carrier protein] + 0.011 Tetradecenoyl-[acyl-carrier protein] + 0.001 Pentadecanoic acid-[acyl-carrier protein] + 0.24 Hexadecanoyl-[acyl-carrier protein] + 0.046 Palmitoyl-[acyl-carrier protein] + 0.039 Hexadecadienoyl-[acyl-carrier protein] + 0.041 Heptadecanoic acid-[acyl-carrier protein] + 0.093 Octadecanoyl-[acyl-carrier protein] + 0.135 Octadecenoyl-[acyl-carrier protein] + 0.282 Octadecadienoyl-[acyl-carrier protein] + 0.065 Octadecatrienoic acid-[acyl-carrier protein] + 0.002 Eicosanoyl-[acyl-carrier protein] + Glycerone phosphate => Acyl-carrier protein + 1-acyl-sn-glycerone phosphate used for phosphatidylethanolamine | cytoplasm | 2.3.1.15 | 188006 | -
Glycerol-3-phosphate acyltransferase | 0.01 Dodecanoyl-[acyl-carrier protein] + 0.044 Tetradecanoyl-[acyl-carrier protein] + 0.077 Tetradecenoyl-[acyl-carrier protein] + 0.224 Hexadecanoyl-[acyl-carrier protein] + 0.039 Palmitoyl-[acyl-carrier protein] + 0.018 Hexadecadienoyl-[acyl-carrier protein] + 0.048 Heptadecanoic acid-[acyl-carrier protein] + 0.068 Octadecanoyl-[acyl-carrier protein] + 0.131 Octadecenoyl-[acyl-carrier protein] + 0.308 Octadecadienoyl-[acyl-carrier protein] + 0.021 Octadecatrienoic acid-[acyl-carrier protein] + 0.012 Eicosanoyl-[acyl-carrier protein] + sn-Glycerol 3-phosphate => Acyl-carrier protein + 1-acyl-sn-glycerol-3-phosphate used for phosphatidylcholine | cytoplasm | 2.3.1.15 | 188006 | -
Acyldihydroxyacetonephosphate reductase/ acylglycerone-phosphate reductase | NADPH + 1-acyl-sn-glycerone phosphate used for phosphatidylcholine <=> NADP+ + 1-acyl-sn-glycerol-3-phosphate used for phosphatidylcholine | cytoplasm | 1.1.1.101 | 184098 | -
1-acylglycerol-3-phosphate acyltransferase | 0.01 Dodecanoyl-[acyl-carrier protein] + 0.044 Tetradecanoyl-[acyl-carrier protein] + 0.077 Tetradecenoyl-[acyl-carrier protein] + 0.224 Hexadecanoyl-[acyl-carrier protein] + 0.039 Palmitoyl-[acyl-carrier protein] + 0.018 Hexadecadienoyl-[acyl-carrier protein] + 0.048 Heptadecanoic acid-[acyl-carrier protein] + 0.068 Octadecanoyl-[acyl-carrier protein] + 0.131 Octadecenoyl-[acyl-carrier protein] + 0.308 Octadecadienoyl-[acyl-carrier protein] + 0.021 Octadecatrienoic acid-[acyl-carrier protein] + 0.012 Eicosanoyl-[acyl-carrier protein] + 1-acyl-sn-glycerol-3-phosphate used for phosphatidylcholine => Acyl-carrier protein + Phosphatidate used for phosphatidylcholine | cytoplasm | 2.3.1.51 | 126602 | -
Cdp-diacylglycerol synthetase (phosphatidate cytidylyltransferase ) | CTP + Phosphatidate used for phosphatidylcholine => Cdp-diacylglycerol used for phosphatidylcholine + Pyrophosphate | cytoplasm | 2.7.7.41 | 181254 | -
Phosphatidylserine synthase | Cdp-diacylglycerol used for phosphatidylcholine + L-Serine <=> CMP + Phosphatidylserine used for phosphatidylcholine | cytoplasm | 2.7.8.8 | 51030 | -
Phosphatidylserine decarboxylase | Phosphatidylserine used for phosphatidylcholine => CO2 + Phosphatidylethanolamine used for phosphatidylcholine | cytoplasm | 4.1.1.65 | 194479 or 35440 or 202968 or 50299 or 41614 | -
Phosphatidylethanolamine N-methyltransferase | Phosphatidylethanolamine used for phosphatidylcholine + S-Adenosyl-L-methionine => Phosphatidyl-N-methylethanolamine + S-Adenosyl-L-homocysteine | cytoplasm | 2.1.1.17 | cho2 | -
Methylene-fatty-acyl-phospholipid synthase | Phosphatidyl-N-methylethanolamine + S-Adenosyl-L-methionine => Phosphatidyl-N-dimethylethanolamine + S-Adenosyl-L-homocysteine | cytoplasm | 2.1.1.71 | 208474 | -
Methylene-fatty-acyl-phospholipid synthase | Phosphatidyl-N-dimethylethanolamine + S-Adenosyl-L-methionine => Phosphatidylcholine + S-Adenosyl-L-homocysteine | cytoplasm | 2.1.1.71 | 208474 | -
Phospholipase A2/lecithinase a/phosphatidase/phosphatidolipase/phospholipase A | Phosphatidylcholine => 0.01 Dodecanoate + 0.044 Myristic acid + 0.077 Tetradecenoate + 0.224 Palmitate + 0.039 Hexadecenoate; Palmitoleic acid + 0.018 Hexadecadienoate + 0.048 Heptadecanoate + 0.068 Stearate + 0.131 Octadecenoate; Oleic acid + 0.308 Octadecadienoate; Linoleic acid + 0.021 Octadecatrienoate; α-linolenic acid + 0.012 Eicosanoate + Lysophosphatidylcholine | cytoplasm | 3.1.1.4 | 52198 or 44084 or 176070 | -
Glycerol-3-phosphate acyltransferase | 0.01 Dodecanoyl-[acyl-carrier protein] + 0.044 Tetradecanoyl-[acyl-carrier protein] + 0.077 Tetradecenoyl-[acyl-carrier protein] + 0.224 Hexadecanoyl-[acyl-carrier protein] + 0.039 Palmitoyl-[acyl-carrier protein] + 0.018 Hexadecadienoyl-[acyl-carrier protein] + 0.048 Heptadecanoic acid-[acyl-carrier protein] + 0.068 Octadecanoyl-[acyl-carrier protein] + 0.131 Octadecenoyl-[acyl-carrier protein] + 0.308 Octadecadienoyl-[acyl-carrier protein] + 0.021 Octadecatrienoic acid-[acyl-carrier protein] + 0.012 Eicosanoyl-[acyl-carrier protein] + Glycerone phosphate => Acyl-carrier protein + 1-acyl-sn-glycerone phosphate used for phosphatidylcholine | cytoplasm | 2.3.1.15 | 188006 | -
Glycerol-3-phosphate acyltransferase | 0.024 Dodecanoyl-[acyl-carrier protein] + 0.032 Tetradecanoyl-[acyl-carrier protein] + 0.017 Tetradecenoyl-[acyl-carrier protein] + 0.232 Hexadecanoyl-[acyl-carrier protein] + 0.027 Palmitoyl-[acyl-carrier protein] + 0.009 Hexadecadienoyl-[acyl-carrier protein] + 0.017 Heptadecanoic acid-[acyl-carrier protein] + 0.081 Octadecanoyl-[acyl-carrier protein] + 0.124 Octadecenoyl-[acyl-carrier protein] + 0.326 Octadecadienoyl-[acyl-carrier protein] + 0.111 Octadecatrienoic acid-[acyl-carrier protein] + sn-Glycerol 3-phosphate => Acyl-carrier protein + 1-acyl-sn-glycerol-3-phosphate used for cardiolipin | cytoplasm | 2.3.1.15 | 188006 | -
1-acylglycerol-3-phosphate acyltransferase | 0.024 Dodecanoyl-[acyl-carrier protein] + 0.032 Tetradecanoyl-[acyl-carrier protein] + 0.017 Tetradecenoyl-[acyl-carrier protein] + 0.232 Hexadecanoyl-[acyl-carrier protein] + 0.027 Palmitoyl-[acyl-carrier protein] + 0.009 Hexadecadienoyl-[acyl-carrier protein] + 0.017 Heptadecanoic acid-[acyl-carrier protein] + 0.081 Octadecanoyl-[acyl-carrier protein] + 0.124 Octadecenoyl-[acyl-carrier protein] + 0.326 Octadecadienoyl-[acyl-carrier protein] + 0.111 Octadecatrienoic acid-[acyl-carrier protein] + 1-acyl-sn-glycerol-3-phosphate used for cardiolipin => Acyl-carrier protein + Phosphatidate used for cardiolipin | cytoplasm | 2.3.1.51 | 126602 | -
Glycerol-3-phosphate O-acyltransferase | 0.024 Dodecanoyl-[acyl-carrier protein] + 0.013 Tetradecanoyl-[acyl-carrier protein] + 0.012 Tetradecenoyl-[acyl-carrier protein] + 0.002 Pentadecanoic acid-[acyl-carrier protein] + 0.154 Hexadecanoyl-[acyl-carrier protein] + 0.02 Palmitoyl-[acyl-carrier protein] + 0.008 Hexadecadienoyl-[acyl-carrier protein] + 0.002 Heptadecanoic acid-[acyl-carrier protein] + 0.026 Octadecanoyl-[acyl-carrier protein] + 0.374 Octadecenoyl-[acyl-carrier protein] + 0.327 Octadecadienoyl-[acyl-carrier protein] + 0.032 Octadecatrienoic acid-[acyl-carrier protein] + 0.006 Eicosanoyl-[acyl-carrier protein] + sn-Glycerol 3-phosphate => Acyl-carrier protein + Monoacylglycerol-3-Phosphate | cytoplasm | 2.3.1.15 | 188006 | -
Phosphatidate phosphatase | H2O + Monoacylglycerol-3-Phosphate => 2 Intracellular protons + Monoacylglycerol + Orthophosphate | cytoplasm | 3.1.3.4 | 1182774 | -
Enoyl-ACP reductase | Tetradec-2-enoyl-[acyl-carrier protein] + 2 Intracellular protons + NADPH => Tetradecanoyl-[acyl-carrier protein] + NADP+ | cytoplasm | 1.3.1.9 | 209754 or 56395 or 190311 | -
3-oxoacyl-[acyl-carrier-protein] synthase | Tetradecanoyl-[acyl-carrier protein] + Malonyl-[acyl-carrier protein] => Acyl-carrier protein + 3-oxohexadecanoyl-[acyl-carrier protein] + CO2 | cytoplasm | 2.3.1.41 | 55650 or 41604 | -
3-oxoacyl-[acyl-carrier-protein] reductase | 3-oxohexadecanoyl-[acyl-carrier protein] + NADPH => 3-hydroxyhexadecanoyl-[acyl-carrier protein] + NADP+ | cytoplasm | 1.1.1.100 | 35566 or 172477 or 45652 or 43929 or 1161274 or 137016 or 124830 or 189865 or 49639 or 44744 or 124614 or 185180 or 45606 or 187979 | -
Long chain beta-hydroxypalmitoyl thioester dehydratase | 3-hydroxyhexadecanoyl-[acyl-carrier protein] => Hexadec-2-enoyl-[acyl-carrier protein] + H2O | cytoplasm | 4.2.1.61 | 43740 | -
Enoyl-ACP reductase | Hexadec-2-enoyl-[acyl-carrier protein] + NADPH => Hexadecanoyl-[acyl-carrier protein] + NADP+ | cytoplasm | 1.3.1.9 | 209754 or 56395 or 190311 | -
3-oxoacyl-[acyl-carrier-protein] synthase | Hexadecanoyl-[acyl-carrier protein] + Malonyl-[acyl-carrier protein] => Acyl-carrier protein + 3-oxooctadecanoyl-[acyl-carrier protein] + CO2 | cytoplasm | 2.3.1.41 | 55650 or 41604 | -
3-oxoacyl-[acyl-carrier-protein] reductase | 3-oxooctadecanoyl-[acyl-carrier protein] + NADPH => 3-hydroxyoctadecanoyl-[acyl-carrier protein] + NADP+ | cytoplasm | 1.1.1.100 | 35566 or 172477 or 45652 or 43929 or 1161274 or 137016 or 124830 or 189865 or 49639 or 44744 or 124614 or 185180 or 45606 or 187979 | -
Long chain beta-hydroxypalmitoyl thioester dehydratase | 3-hydroxyoctadecanoyl-[acyl-carrier protein] => Octadec-2-enoyl-[acyl-carrier protein] + H2O | cytoplasm | 4.2.1.61 | 43740 | -
Enoyl-ACP reductase | Octadec-2-enoyl-[acyl-carrier protein] + NADPH => Octadecanoyl-[acyl-carrier protein] + NADP+ | cytoplasm | 1.3.1.9 | 209754 or 56395 or 190311 | -
3-oxoacyl-[acyl-carrier-protein] synthase | Octadecanoyl-[acyl-carrier protein] + Malonyl-[acyl-carrier protein] => Acyl-carrier protein + 3-oxoeicosanoyl-[acyl-carrier protein] + CO2 | cytoplasm | 2.3.1.41 | 55650 or 41604 | -
3-oxoacyl-[acyl-carrier-protein] reductase | 3-oxoeicosanoyl-[acyl-carrier protein] + NADPH => 3-hydroxyeicosanoyl-[acyl-carrier protein] + NADP+ | cytoplasm | 1.1.1.100 | 35566 or 172477 or 45652 or 43929 or 1161274 or 137016 or 124830 or 189865 or 49639 or 44744 or 124614 or 185180 or 45606 or 187979 | -
Long chain beta-hydroxypalmitoyl thioester dehydratase | 3-hydroxyeicosanoyl-[acyl-carrier protein] => Eicos-2-enoyl-[acyl-carrier protein] + H2O | cytoplasm | 4.2.1.61 | 43740 | -
Enoyl-ACP reductase | Eicos-2-enoyl-[acyl-carrier protein] + NADPH => Eicosanoyl-[acyl-carrier protein] + NADP+ | cytoplasm | 1.3.1.9 | 209754 or 56395 or 190311 | -
Acyl-ACP-hydrolase | Eicosanoyl-[acyl-carrier protein] + H2O => Acyl-carrier protein + Eicosanoate | cytoplasm | 3.1.2.14 | - | -
Glycerol-3-phosphate O-acyltransferase | 0.024 Dodecanoyl-[acyl-carrier protein] + 0.013 Tetradecanoyl-[acyl-carrier protein] + 0.012 Tetradecenoyl-[acyl-carrier protein] + 0.002 Pentadecanoic acid-[acyl-carrier protein] + 0.154 Hexadecanoyl-[acyl-carrier protein] + 0.02 Palmitoyl-[acyl-carrier protein] + 0.008 Hexadecadienoyl-[acyl-carrier protein] + 0.002 Heptadecanoic acid-[acyl-carrier protein] + 0.026 Octadecanoyl-[acyl-carrier protein] + 0.374 Octadecenoyl-[acyl-carrier protein] + 0.327 Octadecadienoyl-[acyl-carrier protein] + 0.032 Octadecatrienoic acid-[acyl-carrier protein] + 0.006 Eicosanoyl-[acyl-carrier protein] + Monoacylglycerol-3-Phosphate => Acyl-carrier protein + Phosphatidic acid | cytoplasm | 2.3.1.51 | 126602 | -
Phosphatidate phosphatase | Phosphatidic acid + H2O => Diacylglycerol + Orthophosphate | cytoplasm | 3.1.3.4 | 1182774 | -
1-acylglycerol-3-phosphate acyltransferase | 0.024 Dodecanoyl-[acyl-carrier protein] + 0.013 Tetradecanoyl-[acyl-carrier protein] + 0.012 Tetradecenoyl-[acyl-carrier protein] + 0.002 Pentadecanoic acid-[acyl-carrier protein] + 0.154 Hexadecanoyl-[acyl-carrier protein] + 0.02 Palmitoyl-[acyl-carrier protein] + 0.008 Hexadecadienoyl-[acyl-carrier protein] + 0.002 Heptadecanoic acid-[acyl-carrier protein] + 0.026 Octadecanoyl-[acyl-carrier protein] + 0.374 Octadecenoyl-[acyl-carrier protein] + 0.327 Octadecadienoyl-[acyl-carrier protein] + 0.032 Octadecatrienoic acid-[acyl-carrier protein] + 0.006 Eicosanoyl-[acyl-carrier protein] + Diacylglycerol => Acyl-carrier protein + Triacylglycerol | cytoplasm | 2.3.1.20 | 186422 | -
Triacylglycerol lipase | H2O + Triacylglycerol => 0.024 Dodecanoate + 0.013 Myristic acid + 0.012 Tetradecenoate + 0.002 Pentadecanoate + 0.154 Palmitate + 0.02 Hexadecenoate; Palmitoleic acid + 0.008 Hexadecadienoate + 0.002 Heptadecanoate + 0.026 Stearate + 0.374 Octadecenoate; Oleic acid + 0.327 Octadecadienoate; Linoleic acid + 0.032 Octadecatrienoate; α-linolenic acid + 0.006 Eicosanoate + Diacylglycerol | cytoplasm | 3.1.1.3 | 191506 or 177254 or 53361 or 39997 or lip2 or 189135 or 43311 or 50087 or 185927 or 191767 or 185301 or 193610 | -
Triacylglycerol lipase | Diacylglycerol + H2O => 0.024 Dodecanoate + 0.013 Myristic acid + 0.012 Tetradecenoate + 0.002 Pentadecanoate + 0.154 Palmitate + 0.02 Hexadecenoate; Palmitoleic acid + 0.008 Hexadecadienoate + 0.002 Heptadecanoate + 0.026 Stearate + 0.374 Octadecenoate; Oleic acid + 0.327 Octadecadienoate; Linoleic acid + 0.032 Octadecatrienoate; α-linolenic acid + 0.006 Eicosanoate + Monoacylglycerol | cytoplasm | 3.1.1.3 | 191506 or 177254 or 53361 or 39997 or lip2 or 189135 or 43311 or 50087 or 185927 or 191767 or 185301 or 193610 | -
UDPgalactose:1,2-diacylglycerol 3-beta-D-galactosyltransferase | Diacylglycerol + UDP-galactose (pyranose) <=> Monogalactosyl-diacylglycerol + UDP | cytoplasm | 2.4.1.46 | - | -
Galactolipid galactosyltransferase | Monogalactosyl-diacylglycerol + UDP-galactose (pyranose) <=> Digalactosyl-diacylglycerol + UDP | cytoplasm | 2.4.1.184 | - | -
Fatty-acid synthase | Octadecanoyl-[acyl-carrier protein] + Malonyl-[acyl-carrier protein] + 2 NADPH => Acyl-carrier protein + Eicosanoyl-[acyl-carrier protein] + CO2 + H2O + 2 NADP+ | cytoplasm | 2.3.1.85 | 47227 and 188253 and 189622 and 43740 | -
stearoyl-CoA 9-desaturase | Octadecanoyl-[acyl-carrier protein] + NADH + Oxygen => Octadecenoyl-[acyl-carrier protein] + 2 H2O + NAD+ | cytoplasm | 1.14.19.1 | 1174058 or 1119678 | -
stearoyl-CoA 12-desaturase | Octadecenoyl-[acyl-carrier protein] + NADH + Oxygen => Octadecadienoyl-[acyl-carrier protein] + 2 H2O + NAD+ | cytoplasm | 1.14.19.3 | 1148346 or 209561 or 48908 | -
stearoyl-CoA 15-desaturase | Octadecadienoyl-[acyl-carrier protein] + NADH + Oxygen => Octadecatrienoic acid-[acyl-carrier protein] + 2 H2O + NAD+ | cytoplasm | - | 1100801 or 1082433 | -
Acyl-ACP-hydrolase | Octadecatrienoic acid-[acyl-carrier protein] + H2O => Acyl-carrier protein + Octadecatrienoate; α-linolenic acid + Intracellular protons | cytoplasm | 3.1.2.14 | - | -
Acyl-CoA synthetase | ATP + Octanoate + CoA + Intracellular protons => AMP + Octanoyl-CoA + Pyrophosphate | cytoplasm | 6.2.1.3 | 187366 | -
C-4 sterol decarboxylase (ERG26) | 4-methylcholesta-8,24-diene-3-ol-4-carboxylate + Intracellular protons => 4-methylcholesta-8,24-diene-3-ol + CO2 | cytoplasm | 1.1.1.170 | 200652 | -
C-4 sterol methyl oxidase (ERG25) | 4-methylcholesta-8,24-diene-3-ol + 3 NADPH + 3 Oxygen => 3-dehydro-4-carboxyzymosterol + 2 Intracellular protons + 4 H2O + 3 NADP+ | cytoplasm | - | 44595 | -
C-4 sterol decarboxylase (ERG26) | 3-dehydro-4-carboxyzymosterol + 2 Intracellular protons => CO2 + Zymosterol | cytoplasm | - | 200652 | -
S-adenosyl-methionine delta-24-sterol-C-methyltransferase (ERG6) | S-Adenosyl-L-methionine + Zymosterol => Fecosterol + S-Adenosyl-L-homocysteine | cytoplasm | 2.1.1.41 | 213016 or 56548 | -
C-8 sterol isomerase (ERG1) | Fecosterol <=> Episterol | cytoplasm | - | 206219 | -
C-5 sterol desaturase (ERG3) | Episterol + 2 Intracellular protons + NADPH + Oxygen => Ergosta-5,7-dienol + 2 H2O + NADP+ | cytoplasm | - | 200430 or 53645 | -
C-22 sterol desaturase (ERG5) | Ergosta-5,7-dienol + NADPH + Oxygen => Ergosta-5,7,22,24-tetraenol + 2 Intracellular protons + 2 H2O + NADP+ | cytoplasm | - | 206266 or 55967 | -
C-24 sterol reductase (ERG4) | Ergosta-5,7,22,24-tetraenol + NADPH => Ergosterol + NADP+ | cytoplasm | - | 49423 | -
sterol O-acyltransferase | Ergosterol + 1,2-diacyl-sn-glycerol (for Sterolesters) => Ergosterolester + Monoacylglycerol(for Sterolesters) | cytoplasm | 2.3.1.73 | 54192 | -
sterol esterase | Ergosterolester + H2O => 0.074 Palmitate + 0.222 Octadecenoate; Oleic acid + 0.704 Octadecadienoate; Linoleic acid + Ergosterol | cytoplasm | 3.1.1.13 | 1120245 | -
Acylglycerol lipase | H2O + Monoacylglycerol(for Sterolesters) => 0.074 Palmitate + 0.222 Octadecenoate; Oleic acid + 0.704 Octadecadienoate; Linoleic acid + Glycerol | cytoplasm | 3.1.1.23 | - | -
Glycerol dehydrogenase | Glycerol + NAD+ <=> Glycerone; Dihydroxyacetone + NADH | cytoplasm | 1.1.1.6 | - | -
Glycerol dehydrogenase  (NADP+) | Glycerol + NADP+ <=> Glycerone; Dihydroxyacetone + NADPH | cytoplasm | 1.1.1.156 | gld2 | -
Glycerone kinase | ATP + Glycerone; Dihydroxyacetone => ADP + Glycerone phosphate | cytoplasm | 2.7.1.29 | 56628 | -
Methylglyoxal synthase or non-enzymatic | Glycerone phosphate => Methylglyoxal + Orthophosphate | cytoplasm | 4.2.3.3 | - | -
Glycerol 3-phosphate dehydrogenase (NAD+ dependent) | NADH + Glycerone phosphate <=> sn-Glycerol 3-phosphate + NAD+ | cytoplasm | 1.1.1.8 | 48886 or 172049 | -
Glycerol 3-phosphate phosphatase | sn-Glycerol 3-phosphate + H2O => Glycerol + Orthophosphate | cytoplasm | 3.1.3.21 | 176581 | -
Alcohol oxidase | Glycerol + Oxygen => D-Glyceraldehyde + Hydrogen peroxide | cytoplasm | 1.1.3.13 | 56311 or 42956 | -
Glycerol dehydrogenase | D-Glyceraldehyde + NADPH <=> Glycerol + NADP+ | cytoplasm | 1.1.1.72 | gld2 | -
Alcohol oxidase | Glycerol + Oxygen => Glycerone; Dihydroxyacetone + Hydrogen peroxide | cytoplasm | 1.1.3.13 | 56311 or 42956 | -
Dihydroxyacetone synthase | Formaldehyde + D-Xylulose 5-phosphate <=> Glycerone; Dihydroxyacetone + D-Glyceraldehyde 3-phosphate | cytoplasm | 2.2.1.3 | tktC or 1096818 | -
quinolinate synthetase, NadA | Iminoaspartate + D-Glyceraldehyde 3-phosphate <=> 2 H2O + Orthophosphate + Quinolinate | cytoplasm | 2.5.1.72 | - | -
Nicotinate mononucleotide pyrophosphorylase | 5-Phospho-alpha-D-ribose 1-diphosphate + Quinolinate => CO2 + Nicotinate D-ribonucleotide + Pyrophosphate | cytoplasm | 2.4.2.19 | 56085 | -
Nicotinamide-nucleotide adenylyltransferase | ATP + Nicotinate D-ribonucleotide => Deamido-NAD + Pyrophosphate | cytoplasm | 2.7.7.1 | 178093 | -